One subsystem of 1362_or_mb1_mdr_rdr_dp_mb2_lib_bz_fix (JorgeAEP/JorgeEspejel_MasterThesis), a genome-scale metabolic model of an organism or community that the file does not name: 117 reactions and 10 genes.
The model file names no subsystems; reactions are grouped by the subsystem or pathway that their identifiers have in BiGG, VMH, KEGG or MetaCyc, so a group may be only a fragment of its pathway.

- H+ + NADPH + O2 + Palmitoyl-CoA (n-C16:0CoA) -> 2 H2O + Hexadecenoyl-CoA (n-C16:1CoA) + NADP+ in the cytosol. Palmitoyl CoA desaturase  n C160CoA   n C161CoA (EC 1.14.19.1), encoded by EBJKAJ_01322.
- FAD + Hexadecenoyl-CoA (n-C16:1CoA) <-> FADH2 + (E)-hexadec-2-enoyl-CoA in the cytosol. Acyl CoA dehydrogenase  cis hexadec 9 enoyl CoA, encoded by EBJKAJ_00483.
- S 3 hydroxy 9Z hexadecenyl CoA <-> H2O + (E)-hexadec-2-enoyl-CoA in the cytosol. 3 hydroxyacyl CoA dehydratase  3 hydroxy  9Z  hexadecenyl CoA, no gene assigned.
- H+ + NADPH + O2 + Stearoyl-CoA (n-C18:0CoA) -> 2 H2O + NADP+ + Octadecenoyl-CoA (n-C18:1CoA) in the cytosol. Stearoyl CoA desaturase  n C180CoA   n C181CoA (EC 1.14.19.1), encoded by EBJKAJ_01322.
- FAD + Octadecenoyl-CoA (n-C18:1CoA) <-> FADH2 + Trans cis octadeca 2 9 dienoyl CoA in the cytosol. Acyl CoA dehydrogenase  acyl CoA dehydrogenase  oleicyl CoA   C181d9, encoded by EBJKAJ_00483.
- S 3 hydroxy 9Z octadecenyl CoA <-> H2O + Trans cis octadeca 2 9 dienoyl CoA in the cytosol. 3 hydroxyacyl CoA dehydratase  3 hydroxy  9Z  octadecenyl CoA, no gene assigned.
- 3 hydroxy 11Z octadecenyl CoA <-> H2O + Trans cis octadeca 2 11 dienoyl CoA in the cytosol. 3 hydroxyacyl CoA dehydratase  3 hydroxy  11Z  octadecenyl CoA, no gene assigned.
- FAD + Vaccenyl coenzyme A <-> FADH2 + Trans cis octadeca 2 11 dienoyl CoA in the cytosol. Acyl CoA dehydrogenase  vaccenyl CoA, encoded by EBJKAJ_00483.
- S 3 hydroxy 7Z tetradecenyl CoA <-> H2O + Trans cis tetradeca 2 7 dienoyl CoA in the cytosol. 3 hydroxyacyl CoA dehydratase  3 hydroxy  7Z  tetradecenyl CoA, no gene assigned.
- FAD + Tetradecenoyl-CoA (n-C14:1CoA) <-> FADH2 + Trans cis tetradeca 2 7 dienoyl CoA in the cytosol. Acyl CoA dehydrogenase  cis tetradec 7 enoyl CoA, encoded by EBJKAJ_00483.
- S 3 hydroxy 5Z dodedecenyl CoA <-> Trans cis dodedeca 2 5 dienoyl CoA + H2O in the cytosol. 3 hydroxyacyl CoA dehydratase  3 hydroxy  5Z  dodedecenyl CoA, no gene assigned.
- FAD + Cis dodedec 5 enoyl CoA <-> FADH2 + Trans cis dodedeca 2 5 dienoyl CoA in the cytosol. Acyl CoA dehydrogenase  cis dodedec 5 enoyl CoA  C121d5, encoded by EBJKAJ_00483.
- S 3 hydroxy 7Z hexadecenyl CoA <-> H2O + Trans cis hexadeca 2 7 dienoyl CoA in the cytosol. 3 hydroxyacyl CoA dehydratase  3 hydroxy  7Z  hexadecenyl CoA, no gene assigned.
- FAD + Cis hexadec 7 enoyl CoA <-> FADH2 + Trans cis hexadeca 2 7 dienoyl CoA in the cytosol. Acyl CoA dehydrogenase  cis hexadec 7 enoyl CoA, encoded by EBJKAJ_00483.
- 3-hydroxy-(5Z)-dodecenoyl-CoA <-> H2O + Trans cis tetradeca 2 5 dienoyl CoA in the cytosol. 3 hydroxyacyl CoA dehydratase  3 hydroxy  5Z  tetradecenyl CoA, no gene assigned.
- FAD + Cis tetradec 5 enoyl CoATetradecenoyl CoA n C141d5CoA <-> FADH2 + Trans cis tetradeca 2 5 dienoyl CoA in the cytosol. Acyl CoA dehydrogenase  cis tetradec 5 enoyl CoA, encoded by EBJKAJ_00483.
- S 3 hydroxy 6Z octadecenyl CoA <-> H2O + Trans cis octadeca 2 6 dienoyl CoA in the cytosol. 3 hydroxyacyl CoA dehydratase  3 hydroxy  6Z  octadecenyl CoA, no gene assigned.
- FAD + Petroselenic coenzyme A <-> FADH2 + Trans cis octadeca 2 6 dienoyl CoA in the cytosol. Acyl CoA dehydrogenase  petroselenyl CoA, encoded by EBJKAJ_00483.
- S 3 hydroxy 4Z hexadecenyl CoA <-> H2O + Trans cis hexadeca 2 4 dienoyl CoA in the cytosol. 3 hydroxyacyl CoA dehydratase  3 hydroxy  4Z  hexadecenyl CoA, no gene assigned.
- FAD + Cis hexadec 4 enoyl CoA <-> FADH2 + Trans cis hexadeca 2 4 dienoyl CoA in the cytosol. Acyl CoA dehydrogenase  cis hexadec 4 enoyl CoA, encoded by EBJKAJ_00483.
- S 3 hydroxy 9Z 12Z octadecedienyl CoA <-> H2O + Trans cis cis octadeca 2 9 12 trienoyl CoA in the cytosol. 3 hydroxyacyl CoA dehydratase  3 hydroxy  9Z 12Z  octadec dienyl CoA, no gene assigned.
- FAD + Linoleic coenzyme A <-> FADH2 + Trans cis cis octadeca 2 9 12 trienoyl CoA in the cytosol. Acyl CoA dehydrogenase  linoleic coenzyme A, encoded by EBJKAJ_00483.
- 3-hydroxy-(7Z,10Z)-hexadecadienoyl-CoA <-> H2O + Trans cis cis hexadeca 2 7 10 trienoyl CoA in the cytosol. 3 hydroxyacyl CoA dehydratase  3 hydroxy  7Z 10Z  hexadec dienyl CoA, no gene assigned.
- FAD + Cis cis hexadec 7 10 dienoyl CoA <-> FADH2 + Trans cis cis hexadeca 2 7 10 trienoyl CoA in the cytosol. Acyl CoA dehydrogenase  cis cis hexadec 7 10 dienoyl CoA, encoded by EBJKAJ_00483.
- S 3 hydroxy 5Z 8Z tetradecedienyl CoA <-> H2O + Trans cis cis tetradec 2 5 8 trienoyl CoA in the cytosol. 3 hydroxyacyl CoA dehydratase  3 hydroxy  5Z 8Z  tetradec dienyl CoA, no gene assigned.
- FAD + Cis cis tetradec 5 8 dienoyl CoA <-> FADH2 + Trans cis cis tetradec 2 5 8 trienoyl CoA in the cytosol. Acyl CoA dehydrogenase  cis cis tetradec 5 8 dienoyl CoA, encoded by EBJKAJ_00483.
- S 3 hydroxy 6Z dodedecenyl CoA <-> Trans cis dodedec 2 6 dienoyl CoA + H2O in the cytosol. 3 hydroxyacyl CoA dehydratase  3 hydroxy  6Z  dodedecenyl CoA, no gene assigned.
- ATP + CoA + Tetradecenoate (n-C14:1) -> AMP + Diphosphate + Tetradecenoyl-CoA (n-C14:1CoA) in the cytosol. Fatty acid  CoA ligase  tetradecenoate (EC 6.2.1.3), encoded by EBJKAJ_03203.
- ATP [cytosol] + CoA [cytosol] + H+ [periplasm] + Vaccenic acid [periplasm] -> AMP [cytosol] + H+ [cytosol] + Diphosphate [cytosol] + Vaccenyl coenzyme A [cytosol]. Fatty acid CoA ligase  octadecenoate transport via vectoral Co A coupling, encoded by EBJKAJ_03203.
- H2O + Vaccenyl coenzyme A -> CoA + H+ + Vaccenic acid in the cytosol. Palmitoyl Coenzyme A Hydrolase, encoded by EBJKAJ_00101.
- ATP [cytosol] + CoA [cytosol] + H+ [periplasm] + Petroselaidic acid [periplasm] -> AMP [cytosol] + H+ [cytosol] + Diphosphate [cytosol] + Petroselenic coenzyme A [cytosol]. Fatty acid CoA ligase  petroselenic acid transport via vectoral Co A coupling, encoded by EBJKAJ_03203.
- ATP [cytosol] + CoA [cytosol] + H+ [periplasm] + Linoleic acid (all cis C18:2) n-6 [periplasm] -> AMP [cytosol] + H+ [cytosol] + Linoleic coenzyme A [cytosol] + Diphosphate [cytosol]. Fatty acid CoA ligase  linoleic acid transport via vectoral Co A coupling, encoded by EBJKAJ_03203.
- H2O + Linoleic coenzyme A -> CoA + H+ + Linoleic acid (all cis C18:2) n-6 in the cytosol. Linoleoyl-CoA hydrolase (18:2(9Z,12Z)) (EC 3.1.2.2), encoded by EBJKAJ_00101.
- ATP + CoA + Hexanoate (n-C6:0) -> AMP + Hexanoyl-CoA (n-C6:0CoA) + Diphosphate in the cytosol. Fatty acid  CoA ligase  hexanoate, encoded by EBJKAJ_03203.
- ATP [cytosol] + CoA [cytosol] + H+ [periplasm] + Heptanoate [periplasm] -> AMP [cytosol] + H+ [cytosol] + Heptanoyl-COA [cytosol] + Diphosphate [cytosol]. Fatty acid  CoA ligase  heptanoate transport via vectoral Co A coupling, encoded by EBJKAJ_03203.
- FAD + Heptanoyl-COA <-> FADH2 + Hep 2 enoyl CoA in the cytosol. Acyl CoA dehydrogenase  heptanoyl CoA, encoded by EBJKAJ_00483.
- H2O + Hep 2 enoyl CoA <-> 3 Hydroxyheptanoyl CoA in the cytosol. 3 hydroxyacyl CoA dehydratase  3 hydroxyheptanoyl CoA, no gene assigned.
- 3 Hydroxyheptanoyl CoA + NAD+ -> 3 oxoheptanoyl CoA + H+ + NADH in the cytosol. 3 hydroxyacyl CoA dehydrogenase   3 oxoheptaryl CoA, encoded by EBJKAJ_03775.
- 3 oxoheptanoyl CoA + CoA -> Acetyl-CoA + Pentanoyl-CoA in the cytosol. Acetyl CoA C acyltransferase  3 oxoheptaryl CoA, encoded by EBJKAJ_00872.
- Acetyl-CoA + 8 H+ + 3 Malonyl CoA + 6 NADPH -> 3 CO2 + 4 CoA + 2 H2O + 6 NADP+ + Octanoate (n-C8:0) in the cytosol. Fatty acid synthase  n C80   lumped reaction (EC 2.3.1.85), encoded by EBJKAJ_01188 or EBJKAJ_03546.
- 3 H+ + Malonyl CoA + 2 NADPH + Octanoate (n-C8:0) -> CO2 + CoA + Decanoate (n-C10:0) + H2O + 2 NADP+ in the cytosol. Fatty acid synthase  n C100 (EC 2.3.1.85), encoded by EBJKAJ_01188 or EBJKAJ_03546.
- Decanoate (n-C10:0) + 3 H+ + Malonyl CoA + 2 NADPH -> CO2 + CoA + Dodecanoate (n-C12:0) + H2O + 2 NADP+ in the cytosol. Fatty acid synthase  n C120 (EC 2.3.1.85), encoded by EBJKAJ_01188 or EBJKAJ_03546.
- Dodecanoate (n-C12:0) + 3 H+ + Malonyl CoA + 2 NADPH -> CO2 + CoA + H2O + 2 NADP+ + Tetradecanoate (n-C14:0) in the cytosol. Fatty acid synthase  n C140 (EC 2.3.1.85), encoded by EBJKAJ_01188 or EBJKAJ_03546.
- 3 H+ + Malonyl CoA + 2 NADPH + Tetradecanoate (n-C14:0) -> CO2 + CoA + H2O + Hexadecanoate (n-C16:0) + 2 NADP+ in the cytosol. Fatty acid synthase  n C160 (EC 2.3.1.85), encoded by EBJKAJ_01188 or EBJKAJ_03546.
- 3 H+ + Hexadecanoate (n-C16:0) + Malonyl CoA + 2 NADPH -> CO2 + CoA + H2O + 2 NADP+ + Octadecanoate (n-C18:0) in the cytosol. Fatty acid synthase  n C180 (EC 2.3.1.85), encoded by EBJKAJ_01188 or EBJKAJ_03546.
- 4 H+ + Hexadecanoate (n-C16:0) + Malonyl CoA + 3 NADPH + O2 -> CO2 + CoA + 3 H2O + 3 NADP+ + Octadecenoate (n-C18:1) in the cytosol. Fatty acid synthase  n C181, encoded by EBJKAJ_01188.
- 4 H+ + Malonyl CoA + 3 NADPH + O2 + Tetradecanoate (n-C14:0) -> CO2 + CoA + 3 H2O + Hexadecenoate (n-C16:1) + 3 NADP+ in the cytosol. Fatty acid synthase  n C161, encoded by EBJKAJ_01188.
- ATP + CoA + Dodecanoate (n-C12:0) -> AMP + Dodecanoyl-CoA (n-C12:0CoA) + Diphosphate in the cytosol. Long-Chain-Fatty-Acid Coenzyme A Ligase, encoded by EBJKAJ_03203.
- H2O + Pentanoyl-CoA -> CoA + H+ + Pentanoate in the cytosol. Fatty acid CoA thioesterase  pentanoate, encoded by EBJKAJ_00101.
- ATP + CoA + Pentanoate -> AMP + Diphosphate + Pentanoyl-CoA in the cytosol. Fatty acid  CoA ligase  pentanoate, encoded by EBJKAJ_03203.
- H2O + Heptanoyl-COA -> CoA + H+ + Heptanoate in the cytosol. Fatty acid CoA thioesterase  heptanoate, encoded by EBJKAJ_00101.
- ATP + CoA + Heptanoate -> AMP + Heptanoyl-COA + Diphosphate in the cytosol. Acyl-CoA synthetase (7:0), encoded by EBJKAJ_03203.
- ATP [cytosol] + CoA [cytosol] + H+ [periplasm] + Nonanoate [periplasm] -> AMP [cytosol] + H+ [cytosol] + Nonanoyl CoA [cytosol] + Diphosphate [cytosol]. Fatty acid  CoA ligase  nonanoic acid transport via vectoral Co A coupling, encoded by EBJKAJ_03203.
- FAD + Nonanoyl CoA <-> FADH2 + Nona 2 enoyl CoA in the cytosol. Acyl CoA dehydrogenase  nonanoyl CoA, encoded by EBJKAJ_00483.
- H2O + Nona 2 enoyl CoA <-> 3 Hydroxynonanoyl CoA in the cytosol. 3 hydroxyacyl CoA dehydratase  3 hydroxynonanoyl CoA, no gene assigned.
- 3 Hydroxynonanoyl CoA + NAD+ -> 3 Oxononanoyl CoA + H+ + NADH in the cytosol. 3 hydroxyacyl CoA dehydrogenase  3 oxononaryl CoA, encoded by EBJKAJ_03775.
- 3 Oxononanoyl CoA + CoA -> Acetyl-CoA + Heptanoyl-COA in the cytosol. Acetyl CoA C acyltransferase  3 oxononaryl CoA, encoded by EBJKAJ_00872.
- H2O + Nonanoyl CoA -> CoA + H+ + Nonanoate in the cytosol. Fatty acid CoA thioesterase  nonanoate, encoded by EBJKAJ_00101.
- ATP + CoA + Nonanoate -> AMP + Nonanoyl CoA + Diphosphate in the cytosol. Fatty acid  CoA ligase  nonanoic acid, encoded by EBJKAJ_03203.
- ATP [cytosol] + CoA [cytosol] + H+ [periplasm] + 10 Phenyldecanoic acid [periplasm] -> AMP [cytosol] + H+ [cytosol] + Phenyl Decanoyl CoA Phe C100CoA [cytosol] + Diphosphate [cytosol]. Fatty acid  CoA ligase  Phenyl decanoate transport via vectoral Co A coupling, encoded by EBJKAJ_03203.
- FAD + Phenyl Decanoyl CoA Phe C100CoA <-> FADH2 + Phenyl deca 2 enoyl CoA in the cytosol. Acyl CoA dehydrogenase  Phenyldecanoyl CoA, encoded by EBJKAJ_00216 or EBJKAJ_00483.
- ATP [cytosol] + CoA [cytosol] + H+ [periplasm] + 5 phenylvaleric acid [periplasm] -> AMP [cytosol] + H+ [cytosol] + Diphosphate [cytosol] + Phenyl Pentanoyl CoA Phe C50CoA [cytosol]. Fatty acid  CoA ligase  Phenyl pentanoate transport via vectoral Co A coupling, encoded by EBJKAJ_03203.
- FAD + Phenyl Pentanoyl CoA Phe C50CoA <-> FADH2 + Phenyl pent 2 enoyl CoA in the cytosol. Acyl CoA dehydrogenase  Phenylpentanoyl CoA, encoded by EBJKAJ_00216 or EBJKAJ_00483.
- ATP [cytosol] + CoA [cytosol] + H+ [periplasm] + 6 Phenylhexanoic acid [periplasm] -> AMP [cytosol] + H+ [cytosol] + Phenyl Hexanoyl CoA Phe C160CoA [cytosol] + Diphosphate [cytosol]. Fatty acid  CoA ligase  Phenyl hexanoate transport via vectoral Co A coupling, encoded by EBJKAJ_03203.
- FAD + Phenyl Hexanoyl CoA Phe C160CoA <-> FADH2 + Phenyl hexa 2 enoyl CoA in the cytosol. Acyl CoA dehydrogenase  Phenylhexanoyl CoA, encoded by EBJKAJ_00216 or EBJKAJ_00483.
- ATP [cytosol] + CoA [cytosol] + H+ [periplasm] + 7 Phenylheptanoic acid [periplasm] -> AMP [cytosol] + H+ [cytosol] + Phenyl Heptanoyl CoA Phe C70CoA [cytosol] + Diphosphate [cytosol]. Fatty acid  CoA ligase  Phenyl heptanoate transport via vectoral Co A coupling, encoded by EBJKAJ_03203.
- FAD + Phenyl Heptanoyl CoA Phe C70CoA <-> FADH2 + Phenyl hepta 2 enoyl CoA in the cytosol. Acyl CoA dehydrogenase  Phenylheptanoyl CoA, encoded by EBJKAJ_00216 or EBJKAJ_00483.
- ATP [cytosol] + CoA [cytosol] + H+ [periplasm] + 8 Phenyloctanoic acid [periplasm] -> AMP [cytosol] + H+ [cytosol] + Phenyl Octanoyl CoA Phe C80CoA [cytosol] + Diphosphate [cytosol]. Fatty acid  CoA ligase  Phenyl octanoate transport via vectoral Co A coupling, encoded by EBJKAJ_03203.
- FAD + Phenyl Octanoyl CoA Phe C80CoA <-> FADH2 + Phenyl octa 2 enoyl CoA in the cytosol. Acyl CoA dehydrogenase  Phenyloctanoyl CoA, encoded by EBJKAJ_00216 or EBJKAJ_00483.
- ATP [cytosol] + CoA [cytosol] + H+ [periplasm] + 9 Phenylnonanoic acid [periplasm] -> AMP [cytosol] + H+ [cytosol] + Phenyl nonanoyl CoA Phe C90CoA [cytosol] + Diphosphate [cytosol]. Fatty acid  CoA ligase  Phenyl nonanoate transport via vectoral Co A coupling, encoded by EBJKAJ_03203.
- FAD + Phenyl nonanoyl CoA Phe C90CoA <-> FADH2 + Phenyl nona 2 enoyl CoA in the cytosol. Acyl CoA dehydrogenase  Phenylnonanoyl CoA, encoded by EBJKAJ_00216 or EBJKAJ_00483.
- 6 acetylthiohexanoic acid [periplasm] + ATP [cytosol] + CoA [cytosol] + H+ [periplasm] -> 6 Acetylthiohexanoyl CoA [cytosol] + AMP [cytosol] + H+ [cytosol] + Diphosphate [cytosol]. Fatty acid  CoA ligase  6 acetylthiohexanoate transport via vectoral Co A coupling, encoded by EBJKAJ_03203.
- FAD + 6 Acetylthiohexanoyl CoA <-> FADH2 + 6 acetylthiohex 2 enoyl CoA in the cytosol. Acyl CoA dehydrogenase  6 acetylthiohexanoyl CoA, encoded by EBJKAJ_00483.
- 6 acetylthiohex 2 enoyl CoA + H2O <-> 3 Hydroxy 6 acetylthiohexanoyl CoA in the cytosol. 3 hydroxyacyl CoA dehydratase  3 hydroxy 6 acetylthiohexanoyl CoA, no gene assigned.
- 3 Hydroxy 6 acetylthiohexanoyl CoA + NAD+ -> 3 Oxo 6 acetylthiohexanoyl CoA + H+ + NADH in the cytosol. 3 hydroxyacyl CoA dehydrogenase  3 oxo 6acetylthiohexanoyl CoA, encoded by EBJKAJ_03775.
- 3 Oxo 6 acetylthiohexanoyl CoA + CoA -> 4 Acetylthiobutanoyl CoA + Acetyl-CoA in the cytosol. Acetyl CoA C acyltransferase  3 oxo 6 acetylthiohexanoyl CoA, encoded by EBJKAJ_00872.
- FAD + 4 Acetylthiobutanoyl CoA <-> FADH2 + 4 acetylthiobut 2 enoyl CoA in the cytosol. Acyl CoA dehydrogenase  4 acetylthiobutanoyl CoA, encoded by EBJKAJ_00483.
- 4 acetylthiobut 2 enoyl CoA + H2O <-> 3 Hydroxy 4 acetylthiobutanyl CoA in the cytosol. 3 hydroxyacyl CoA dehydratase  3 hydroxy 4 acetylthiobutanoyl CoA, no gene assigned.
- 3 hydroxy 11Z octadecenyl CoA + NAD+ -> 3 oxo 11Z octadecenyl CoA + H+ + NADH in the cytosol. 3 hydroxyacyl CoA dehydrogenase  3 oxo  11Z  octadecenyl CoA, encoded by EBJKAJ_03775.
- 3 oxo 11Z octadecenyl CoA + CoA -> Acetyl-CoA + Hexadecenoyl-CoA (n-C16:1CoA) in the cytosol. Acetyl CoA C acyltransferase  cis hexadec 9 enoyl CoA, encoded by EBJKAJ_00872.
- S 3 hydroxy 9Z hexadecenyl CoA + NAD+ -> 3 oxo 9Z hexadecenyl CoA + H+ + NADH in the cytosol. 3 hydroxyacyl CoA dehydrogenase  3 oxo  9Z  hexadecenyl CoA, encoded by EBJKAJ_03775.
- 3 oxo 9Z hexadecenyl CoA + CoA -> Acetyl-CoA + Tetradecenoyl-CoA (n-C14:1CoA) in the cytosol. Acetyl CoA C acyltransferase  cis tetradec 7 enoyl CoA, encoded by EBJKAJ_00872.
- S 3 hydroxy 7Z tetradecenyl CoA + NAD+ -> 3 oxo 7Z tetradecenyl CoA + H+ + NADH in the cytosol. 3 hydroxyacyl CoA dehydrogenase  3 oxo  7Z  tetradecenyl CoA, encoded by EBJKAJ_03775.
- 3 oxo 7Z tetradecenyl CoA + CoA -> Acetyl-CoA + Cis dodedec 5 enoyl CoA in the cytosol. Acetyl CoA C acyltransferase  cis dodedec 5 enoyl CoA  C121d5, encoded by EBJKAJ_00872.
- S 3 hydroxy 5Z dodedecenyl CoA + NAD+ -> 3 oxo 5Z dodedecenyl CoA + H+ + NADH in the cytosol. 3 hydroxyacyl CoA dehydrogenase  3 oxo  5Z  dodedecenyl CoA, encoded by EBJKAJ_03775.
- CoA + 3 oxo 5Z dodedecenyl CoA -> Acetyl-CoA + 1-decanoyl-CoA in the cytosol. Acetyl CoA C acyltransferase  cis dec 3 enoyl CoA  C101d3, encoded by EBJKAJ_00872.
- 1-decanoyl-CoA -> Trans-Dec-2-enoyl-CoA in the cytosol. Decenyl coa cis trans isomerization  cis dec 3 enoyl CoA, no gene assigned.
- S 3 hydroxy 9Z octadecenyl CoA + NAD+ -> 3 oxo 9Z octadecenyl CoA + H+ + NADH in the cytosol. 3 hydroxyacyl CoA dehydrogenase  3 oxo  9Z  octadecenyl CoA, encoded by EBJKAJ_03775.
- 3 oxo 9Z octadecenyl CoA + CoA -> Acetyl-CoA + Cis hexadec 7 enoyl CoA in the cytosol. Acetyl CoA C acyltransferase  cis hexadec 7 enoyl CoA, encoded by EBJKAJ_00872.
- S 3 hydroxy 7Z hexadecenyl CoA + NAD+ -> 3 oxo 7Z hexadecenyl CoA + H+ + NADH in the cytosol. 3 hydroxyacyl CoA dehydrogenase  3 oxo  7Z  hexadecenyl CoA, encoded by EBJKAJ_03775.
- 3 oxo 7Z hexadecenyl CoA + CoA -> Acetyl-CoA + Cis tetradec 5 enoyl CoATetradecenoyl CoA n C141d5CoA in the cytosol. Acetyl CoA C acyltransferase  cis tetradec 5 enoyl CoA, encoded by EBJKAJ_00872.
- 3-hydroxy-(5Z)-dodecenoyl-CoA + NAD+ -> 3 oxo 5Z tetradecenyl CoA + H+ + NADH in the cytosol. 3 hydroxyacyl CoA dehydrogenase  3 oxo  5Z  tetradecenyl CoA, encoded by EBJKAJ_03775.
- 3 oxo 5Z tetradecenyl CoA + CoA -> Acetyl-CoA + Cis dodedec 3 enoyl CoAdodedecenoyl CoA n C121d3CoA in the cytosol. Acetyl CoA C acyltransferase  cis dodedec 3 enoyl CoA  C121d3, encoded by EBJKAJ_00872.
- Cis dodedec 3 enoyl CoAdodedecenoyl CoA n C121d3CoA -> Trans-Dodec-2-enoyl-CoA in the cytosol. Dodecenyl coa cis trans isomerization  cis dodec 3 enoyl CoA, no gene assigned.
- S 3 hydroxy 6Z octadecenyl CoA + NAD+ -> 3 oxo 6Z octadecenyl CoA + H+ + NADH in the cytosol. 3 hydroxyacyl CoA dehydrogenase  3 oxo  6Z  octadecenyl CoA, encoded by EBJKAJ_03775.
- 3 oxo 6Z octadecenyl CoA + CoA -> Acetyl-CoA + Cis hexadec 4 enoyl CoA in the cytosol. Acetyl CoA C acyltransferase  cis hexadec 4 enoyl CoA, encoded by EBJKAJ_00872.
- S 3 hydroxy 4Z hexadecenyl CoA + NAD+ -> 3 oxo 4Z hexadecenyl CoA + H+ + NADH in the cytosol. 3 hydroxyacyl CoA dehydrogenase  3 oxo  4Z  hexadecenyl CoA, encoded by EBJKAJ_03775.
- 3 oxo 4Z hexadecenyl CoA + CoA -> Acetyl-CoA + Cis tetradec 2 enoyl CoATetradecenoyl CoA n C141 2Z CoA in the cytosol. Acetyl CoA C acyltransferase  cis tetradec 2 enoyl CoA, encoded by EBJKAJ_00872.
- Cis tetradec 2 enoyl CoATetradecenoyl CoA n C141 2Z CoA <-> Trans-Tetradec-2-enoyl-CoA in the cytosol. Cis trans enoyl CoA isomerase  cis tetradec 2 enoyl CoA, no gene assigned.
- S 3 hydroxy 9Z 12Z octadecedienyl CoA + NAD+ -> 3 oxo 9Z 12Z octadec dienyl CoA + H+ + NADH in the cytosol. 3 hydroxyacyl CoA dehydrogenase  3 oxo  9Z 12Z  octadec dienyl CoA, encoded by EBJKAJ_03775.
- 3 oxo 9Z 12Z octadec dienyl CoA + CoA -> Acetyl-CoA + Cis cis hexadec 7 10 dienoyl CoA in the cytosol. Acetyl CoA C acyltransferase  cis cis hexadec 7 10 dienoyl CoA, encoded by EBJKAJ_00872.
- 3-hydroxy-(7Z,10Z)-hexadecadienoyl-CoA + NAD+ -> 3-oxo-(7Z,10Z)-hexadecadienoyl-CoA + H+ + NADH in the cytosol. 3 hydroxyacyl CoA dehydrogenase  3 oxo  7Z 10Z  hexadec dienyl CoA, encoded by EBJKAJ_03775.
- 3-oxo-(7Z,10Z)-hexadecadienoyl-CoA + CoA -> Acetyl-CoA + Cis cis tetradec 5 8 dienoyl CoA in the cytosol. Acetyl CoA C acyltransferase  cis cis tetradec 5 8 dienoyl CoA, encoded by EBJKAJ_00872.
- S 3 hydroxy 5Z 8Z tetradecedienyl CoA + NAD+ -> 3 oxo 5Z 8Z tetradec dienyl CoA + H+ + NADH in the cytosol. 3 hydroxyacyl CoA dehydrogenase  3 oxo  5Z 8Z  tetradec dienyl CoA, encoded by EBJKAJ_03775.
- 3 oxo 5Z 8Z tetradec dienyl CoA + CoA -> Acetyl-CoA + Cis cis dodedec 3 6 dienoyl CoA in the cytosol. Acetyl CoA C acyltransferase  cis cis dodedec 3 6 dienoyl CoA, encoded by EBJKAJ_00872.
- Cis cis dodedec 3 6 dienoyl CoA -> Trans cis dodedec 2 6 dienoyl CoA in the cytosol. Cis trans isomerization  cis trans isomerization  3Z 6Z dodec dienoyl CoA, no gene assigned.
- S 3 hydroxy 6Z dodedecenyl CoA + NAD+ -> 3 oxo 6Z dodedecenyl CoA + H+ + NADH in the cytosol. 3 hydroxyacyl CoA dehydrogenase  3 oxo  6Z  dodedecenyl CoA, encoded by EBJKAJ_03775.
- 3 oxo 6Z dodedecenyl CoA + CoA -> Acetyl-CoA + 4 cis decenoyl CoA in the cytosol. Acetyl CoA C acyltransferase  4 cis decenoyl CoA, encoded by EBJKAJ_00872.
- FAD + 4 cis decenoyl CoA <-> FADH2 + 2 trans 4 cis decadienoyl CoA in the cytosol. Acyl CoA dehydrogenase  4 cis decenoyl CoA, encoded by EBJKAJ_00483.
- 2 trans 4 cis decadienoyl CoA + H+ + NADPH -> Trans-Dec-2-enoyl-CoA + NADP+ in the cytosol. 2 4 dienoyl CoA reductase, encoded by EBJKAJ_02408.
- 3 Oxophenylhexanoyl CoA + CoA -> Acetyl-CoA + 4 Phenyl butyryl CoA Phe C4CoA in the cytosol. Acetyl CoA C acyltransferase  3 oxophenylhexanoyl CoA, no gene assigned.
- FAD + 4 Phenyl butyryl CoA Phe C4CoA <-> FADH2 + 4 Phenyl but 2 enoyl CoA in the cytosol. Acyl CoA dehydrogenase  Phenylbutyryl CoA, encoded by EBJKAJ_00216 or EBJKAJ_00483.
- 3 Oxophenylpentanoyl CoA + CoA -> Acetyl-CoA + 3 Phenyl propionyl CoA Phe C30 CoA in the cytosol. Acetyl CoA C acyltransferase  3 oxophenylpentaoyl CoA, no gene assigned.
- FAD + 3 Phenyl propionyl CoA Phe C30 CoA <-> FADH2 + Cinnamoyl CoA in the cytosol. Acyl CoA dehydrogenase  Phenylpropionyl CoA, encoded by EBJKAJ_00216 or EBJKAJ_00483.
- Cinnamoyl CoA + H2O -> Trans-Cinnamate + CoA + H+ in the cytosol. Cinnamoyl CoA Hydrolase, no gene assigned.
- 3 Oxophenylbutanoyl CoA + CoA -> Acetyl-CoA + Phenylacetyl-CoA in the cytosol. Acetyl CoA C acyltransferase  3 oxophenylbutyryl CoA, no gene assigned.
- H2O + Phosphatidyl 1D myo inositol -> 1,2-Diacyl-sn-glycerol (dihexadecanoyl, n-C16:0) + H+ + 1D-myo-Inositol 1-phosphate in the cytosol. PLCD, no gene assigned.

Genes: EBJKAJ_02408, EBJKAJ_00483, EBJKAJ_00216, EBJKAJ_01322, EBJKAJ_00101, EBJKAJ_03203, EBJKAJ_01188, EBJKAJ_03546, EBJKAJ_03775, EBJKAJ_00872

Subsystem: Fatty Acid Metabolism